One subsystem of 1430899.3 (emmamglass/ProbioticsAndWomensHealth), a genome-scale metabolic model of Listeria fleischmannii 1991: 6 reactions and 5 genes.
The model file names no subsystems; reactions are grouped by the subsystem or pathway that their identifiers have in BiGG, VMH, KEGG or MetaCyc, so a group may be only a fragment of its pathway.
Identifiers like lmc:Lm4b_01577 are KEGG genes, often of other species, which seem to stand in for this genome's matching genes.

1. Isocitrate Dehydrogenase (Nadp+), EC 1.1.1.42
   NADP + Isocitrate → NADPH + CO2 + 2-Oxoglutarate  (cytosol)
   Genes: lmc:Lm4b_01577

2. Cytosol Aminopeptidase, EC 3.4.11.1, 3.4.11.2, 3.4.11.23
   R-S-Cysteinylglycine + H2O ⇌ R-S-Alanine + Glycine  (cytosol)
   Genes: mro:MROS_2356

3. L-cysteinylglycine dipeptidase, EC 3.4.11.1, 3.4.11.2, 3.4.11.23
   Cys-Gly + H2O ⇌ L-Cysteine + Glycine  (cytosol)
   Genes: mro:MROS_2356

4. Gamma-Glutamylcysteine Synthetase, EC 6.3.2.2
   ATP + L-Glutamate + L-Cysteine → gamma-Glutamylcysteine + ADP + Phosphate + H+  (cytosol)
   Genes: lsg:lse_2682

5. GLUTATHIONE PEROXIDASE 6, EC 1.11.1.9
   H2O2 + 2 GSH → 2 H2O + Oxidized glutathione  (cytosol)
   Genes: lmt:LMRG_02083

6. Glutathione Reductase (Nadph), EC 1.6.4.2, 1.8.1.7
   NADPH + H+ + Oxidized glutathione ⇌ NADP + 2 GSH  (cytosol)
   Genes: lwi:UE46_02380

Genes: lmc:Lm4b_01577, lmt:LMRG_02083, mro:MROS_2356, lsg:lse_2682, lwi:UE46_02380

Subsystem: Glutathione metabolism